Sulfur metabolism in Homo sapiens
Subsystem of blankName (saracardoso/Metabolic_Models), a genome-scale metabolic model of Homo sapiens. It holds 8 reactions and 7 genes.

- 3-sulfinoalanine + AKG + H+ => 3-sulfinylpyruvic acid + glutamate in the cytosol. MAR03861 (EC 2.6.1.1), encoded by GOT1.
- 3-sulfinylpyruvic acid + H2O => H+ + pyruvate + sulfite in the cytosol. MAR03851, no gene assigned.
- 3-sulfinylpyruvic acid + H2O => H+ + pyruvate + sulfite in the mitochondria. MAR03866, no gene assigned. Closed in the default model.
- SAM + THF => 5-methyl-THF + SAH in the cytosol. MAR03915 (EC 2.1.1.8), encoded by HNMT. Closed in the default model.
- H2O + PAP => AMP + Pi in the cytosol. MAR04084 (EC 3.1.3.7), encoded by BPNT2 or BPNT1. PMID 10224133.
- H2O + PAPS => adenylyl sulfate + Pi in the cytosol. MAR04187 (EC 3.1.3.7), encoded by BPNT2 or BPNT1. PMID 10224133.
- dimethylglycine + H+ + SAH => SAM + sarcosine in the cytosol. MAR04701 (EC 1.5.8.4), encoded by SARDH or DMGDH. Closed in the default model.
- H2O + H2S2O3 => 2 H+ + H2S + sulfate in the cytosol. MAR04840 (EC 1.1.1.50), encoded by AKR1C4. Closed in the default model.

Genes: GOT1, HNMT, BPNT2, BPNT1, SARDH, DMGDH, AKR1C4